# Metabolic pathways - Yersinia pestis KIM10+ (biovar Mediaevalis) (part 7 of 8)
KEGG pathway ypk01100
Organism: Yersinia pestis KIM10+ (biovar Mediaevalis) (Prokaryotes > Bacteria > Enterobacteria > Yersinia)
Genes are placed on KEGG's reference pathway by orthology. The organism may not use every step.

[Further reactions]
- Hydroxyproline <=> L-1-Pyrroline-3-hydroxy-5-carboxylate. Hydroxyproline + NADP+ <=> L-1-Pyrroline-3-hydroxy-5-carboxylate + NADPH + H+ (R03293, EC 1.5.1.2). Catalysed by pyrroline-5-carboxylate reductase: proC.
- alpha-D-Ribose 1-phosphate <=> D-Ribose 5-phosphate (R01057, EC 5.4.2.2, 5.4.2.7). Catalysed by phosphoglucomutase: pgm; phosphopentomutase: deoB (y3741).
- UMP <=> UTP. UTP + H2O <=> UMP + Diphosphate (R00662, EC 3.6.1.9, 3.6.1.-). Catalysed by nucleoside triphosphate diphosphatase: mazG; nucleoside triphosphate pyrophosphatase: y0197; UTP pyrophosphatase: y3592.
- UMP <=> Uridine. UMP + H2O <=> Uridine + Orthophosphate (R00963, EC 3.1.3.5, 3.1.3.-). Catalysed by 5'-nucleotidase: nagD; 5'/3'-nucleotidase: surE; pyrimidine 5'-nucleotidase: y2128.
- UMP <=> Uracil. UMP + Diphosphate <=> Uracil + 5-Phospho-alpha-D-ribose 1-diphosphate (R00966, EC 2.4.2.9). Catalysed by uracil phosphoribosyltransferase: upp (y1408).
- UMP <=> Uridine. UTP + Uridine <=> UDP + UMP (R00967). Catalysed by uridine kinase: udk.
- UMP <=> Uridine. GTP + Uridine <=> GDP + UMP (R00968, EC 2.7.1.48). Catalysed by uridine kinase: udk.
- UMP <=> Uridine. ITP + Uridine <=> IDP + UMP (R00970). Catalysed by uridine kinase: udk.
- UMP <=> Uridine. dGTP + Uridine <=> dGDP + UMP (R01880). Catalysed by uridine kinase: udk.
- UMP <=> Uridine. dTTP + Uridine <=> dTDP + UMP (R02097). Catalysed by uridine kinase: udk.
- UMP <=> Uridine. dCTP + Uridine <=> dCDP + UMP (R02327). Catalysed by uridine kinase: udk.
- UMP <=> Uridine. dUTP + Uridine <=> dUDP + UMP (R02332). Catalysed by uridine kinase: udk.
- UMP <=> Uracil. UMP + H2O <=> Uracil + D-Ribose 5-phosphate (R12955, EC 3.2.2.10). Catalysed by pyrimidine/purine-5'-nucleotide nucleosidase: y3148.
- Riboflavin <=> FMN. FMN + H2O <=> Riboflavin + Orthophosphate (R00548, EC 3.1.3.102, 3.1.3.2). Catalysed by 4-phytase / acid phosphatase: appA (y1810); FMN hydrolase / 5-amino-6-(5-phospho-D-ribitylamino)uracil phosphatase: y0388.
- Thiamin diphosphate <=> Thiamin monophosphate. Thiamin diphosphate + H2O <=> Thiamin monophosphate + Orthophosphate (R00615, EC 3.6.1.-). Catalysed by ribosome biogenesis GTPase / thiamine phosphate phosphatase: y0622.
- Thiamin diphosphate <=> Thiamin triphosphate. Thiamin diphosphate + ADP <=> Thiamin triphosphate + AMP (R11319, EC 2.7.4.3). Catalysed by adenylate kinase: adk.
- Inositol 1-phosphate <=> myo-Inositol. Inositol 1-phosphate + H2O <=> myo-Inositol + Orthophosphate (R01185, EC 3.1.3.25). Catalysed by myo-inositol-1(or 4)-monophosphatase: suhB.
- 2,4,6/3,5-Pentahydroxycyclohexanone <=> 3D-3,5/4-Trihydroxycyclohexane-1,2-dione. 2,4,6/3,5-Pentahydroxycyclohexanone <=> 3D-3,5/4-Trihydroxycyclohexane-1,2-dione + H2O (R02782, EC 4.2.1.44). Catalysed by inosose dehydratase: y1154.
- 3D-3,5/4-Trihydroxycyclohexane-1,2-dione <=> 5-Deoxy-D-glucuronate. 3D-3,5/4-Trihydroxycyclohexane-1,2-dione + H2O <=> 5-Deoxy-D-glucuronate (R08603, EC 3.7.1.22). Catalysed by 3D-(3,5/4)-trihydroxycyclohexane-1,2-dione acylhydrolase (decyclizing): y1147.
- 5-Deoxy-D-glucuronate <=> 2-Deoxy-5-keto-D-gluconic acid (R08503, EC 5.3.1.30). Catalysed by 5-deoxy-glucuronate isomerase: y1155.
- Menaquinone <=> Menaquinol. Menaquinone + H+ + NADH <=> Menaquinol + NAD+ (R02964, EC 1.6.5.2). Catalysed by NAD(P)H dehydrogenase (quinone): wrbA (y2449); NAD(P)H dehydrogenase (quinone): y1806.
- 2-Polyprenyl-6-methoxyphenol <=> 2-Polyprenyl-6-methoxy-1,4-benzoquinone. 2-Polyprenyl-6-methoxyphenol + Oxygen <=> 2-Polyprenyl-6-methoxy-1,4-benzoquinone + H2O (R08773, EC 1.14.13.-). Catalysed by 2-octaprenyl-6-methoxyphenol hydroxylase: ubiH.
- 2-Polyprenyl-6-methoxy-1,4-benzoquinone <=> 2-Polyprenyl-3-methyl-6-methoxy-1,4-benzoquinone. 2-Polyprenyl-6-methoxy-1,4-benzoquinone + S-Adenosyl-L-methionine <=> 2-Polyprenyl-3-methyl-6-methoxy-1,4-benzoquinone + S-Adenosyl-L-homocysteine (R08774). Catalysed by demethylmenaquinone methyltransferase / 2-methoxy-6-polyprenyl-1,4-benzoquinol methylase: ubiE.
- 2-Polyprenyl-3-methyl-6-methoxy-1,4-benzoquinone <=> 2-Polyprenyl-3-methyl-5-hydroxy-6-methoxy-1,4-benzoquinone. 2-Polyprenyl-3-methyl-6-methoxy-1,4-benzoquinone + Reduced acceptor + Oxygen <=> 2-Polyprenyl-3-methyl-5-hydroxy-6-methoxy-1,4-benzoquinone + Acceptor + H2O (R08775, EC 1.14.13.-). Catalysed by 3-demethoxyubiquinol 3-hydroxylase: y1196.
- Links Ubiquinol and Ubiquinone. 2 Ubiquinol + Oxygen + 4 H+ <=> 2 Ubiquinone + 2 H2O + 4 H+ (R11325, EC 7.1.1.7). Catalysed by cytochrome bd ubiquinol oxidase subunit I: cydA (y3063); cytochrome bd ubiquinol oxidase subunit II: cydB (y3062).
- Links Ubiquinol and Ubiquinone. 2 Ubiquinol + Oxygen + 8 H+ <=> 2 Ubiquinone + 2 H2O + 8 H+ (R11335, EC 7.1.1.3). Catalysed by cytochrome o ubiquinol oxidase subunit II: cyoA (y1021); cytochrome o ubiquinol oxidase subunit I: cyoB (y1020).
- meso-2,6-Diaminoheptanedioate <=> UDP-N-acetylmuramoyl-L-alanyl-gamma-D-glutamyl-meso-2,6-diaminopimelate. ATP + UDP-N-acetylmuramoyl-L-alanyl-D-glutamate + meso-2,6-Diaminoheptanedioate <=> ADP + Orthophosphate + UDP-N-acetylmuramoyl-L-alanyl-gamma-D-glutamyl-meso-2,6-diaminopimelate (R02788, EC 6.3.2.13). Catalysed by UDP-N-acetylmuramoyl-L-alanyl-D-glutamate--2,6-diaminopimelate ligase: murE (y3631).
- UDP-N-acetylmuramoyl-L-alanyl-gamma-D-glutamyl-meso-2,6-diaminopimelate <=> UDP-N-acetylmuramoyl-L-alanyl-D-glutamyl-6-carboxy-L-lysyl-D-alanyl-D-alanine. ATP + UDP-N-acetylmuramoyl-L-alanyl-gamma-D-glutamyl-meso-2,6-diaminopimelate + D-Alanyl-D-alanine <=> ADP + Orthophosphate + UDP-N-acetylmuramoyl-L-alanyl-D-glutamyl-6-carboxy-L-lysyl-D-alanyl-D-alanine (R04617, EC 6.3.2.10). Catalysed by UDP-N-acetylmuramoyl-tripeptide--D-alanyl-D-alanine ligase: murF (y3630).
- UDP-N-acetylmuramoyl-L-alanyl-D-glutamyl-6-carboxy-L-lysyl-D-alanyl-D-alanine <=> Undecaprenyl-diphospho-N-acetylmuramoyl-L-alanyl-D-glutamyl-meso-2,6-diaminopimeloyl-D-alanyl-D-alanine. UDP-N-acetylmuramoyl-L-alanyl-D-glutamyl-6-carboxy-L-lysyl-D-alanyl-D-alanine + di-trans,poly-cis-Undecaprenyl phosphate <=> UMP + Undecaprenyl-diphospho-N-acetylmuramoyl-L-alanyl-D-glutamyl-meso-2,6-diaminopimeloyl-D-alanyl-D-alanine (R05630, EC 2.7.8.13). Catalysed by phospho-N-acetylmuramoyl-pentapeptide-transferase: mraY (y3629).
- Undecaprenyl-diphospho-N-acetylmuramoyl-L-alanyl-D-glutamyl-meso-2,6-diaminopimeloyl-D-alanyl-D-alanine <=> Undecaprenyl-diphospho-N-acetylmuramoyl-(N-acetylglucosamine)-L-alanyl-D-glutamyl-meso-2,6-diaminopimeloyl-D-alanyl-D-alanine. Undecaprenyl-diphospho-N-acetylmuramoyl-L-alanyl-D-glutamyl-meso-2,6-diaminopimeloyl-D-alanyl-D-alanine + UDP-N-acetyl-alpha-D-glucosamine <=> Undecaprenyl-diphospho-N-acetylmuramoyl-(N-acetylglucosamine)-L-alanyl-D-glutamyl-meso-2,6-diaminopimeloyl-D-alanyl-D-alanine + UDP (R05032, EC 2.4.1.227). Catalysed by UDP-N-acetylglucosamine--N-acetylmuramyl-(pentapeptide) pyrophosphoryl-undecaprenol N-acetylglucosamine transferase: murG (y3626).
- UDP-glucose <=> D-Glucose 1-phosphate. UDP-glucose + H2O <=> UMP + D-Glucose 1-phosphate (R00287, EC 3.6.1.9). Catalysed by nucleoside triphosphate diphosphatase: mazG.
- Sucrose <=> D-Glucose + D-Fructose. Sucrose + H2O <=> D-Fructose + D-Glucose (R00801, EC 3.2.1.20). Catalysed by alpha-glucosidase: malZ (y0983), y3233.
- alpha,alpha'-Trehalose 6-phosphate <=> D-Glucose. H2O + alpha,alpha'-Trehalose 6-phosphate <=> D-Glucose + D-Glucose 6-phosphate (R00837, EC 3.2.1.93). Catalysed by trehalose-6-phosphate hydrolase: treC (y0167).
- Cellobiose <=> D-Glucose. Cellobiose + H2O <=> 2 D-Glucose (R00306, EC 3.2.1.21). Catalysed by beta-glucosidase: y1128, y3562.
- Cellodextrin <=> Cellobiose. Cellodextrin + (n-2) H2O <=> (n-2) D-Glucose + Cellobiose (R02887, EC 3.2.1.21). Catalysed by beta-glucosidase: y1128, y3562.
- beta-D-Glucoside <=> D-Glucose. beta-D-Glucoside + H2O <=> D-Glucose + ROH (R03527, EC 3.2.1.21). Catalysed by beta-glucosidase: y1128, y3562.
- 3-Dehydro-L-gulonate <=> 3-Dehydro-L-gulonate 6-phosphate. 3-Dehydro-L-gulonate + ATP <=> 3-Dehydro-L-gulonate 6-phosphate + ADP (R07127, EC 2.7.1.53). Catalysed by L-xylulokinase: lyxK (y0855).
- L-Xylulose <=> L-Xylulose 5-phosphate. ATP + L-Xylulose <=> ADP + L-Xylulose 5-phosphate (R01901, EC 2.7.1.53). Catalysed by L-xylulokinase: lyxK.
- L-Xylulose <=> L-Xylulose 1-phosphate. ATP + L-Xylulose <=> ADP + L-Xylulose 1-phosphate (R01902, EC 2.7.1.5). Catalysed by rhamnulokinase: rhaB (y0587).
- L-Xylulose 1-phosphate <=> Glycolaldehyde. L-Xylulose 1-phosphate <=> Glycerone phosphate + Glycolaldehyde (R01785, EC 4.1.2.19). Catalysed by rhamnulose-1-phosphate aldolase: rhaD (y0585).
- L-Arabinose <=> L-Ribulose (R01761, EC 5.3.1.4). Catalysed by L-arabinose isomerase: araA (y2094).
- 3-Hydroxyanthranilate <=> Cinnavalininate. 2 3-Hydroxyanthranilate + 4 Oxygen <=> Cinnavalininate + 2 Superoxide + 2 Hydrogen peroxide + 2 H+ (R02670, EC 1.11.1.21, 1.11.1.6). Catalysed by catalase: katE (y2981); catalase-peroxidase: katG.
- Nicotinate D-ribonucleotide <=> Nicotinate. Nicotinate D-ribonucleotide + Diphosphate + ADP + Orthophosphate <=> Nicotinate + 5-Phospho-alpha-D-ribose 1-diphosphate + ATP + H2O + H+ (R01724, EC 6.3.4.21). Catalysed by nicotinate phosphoribosyltransferase: pncB (y2757).
- Nicotinate <=> Nicotinamide. Nicotinamide + H2O <=> Nicotinate + Ammonia (R01268, EC 3.5.1.19). Catalysed by nicotinamidase/pyrazinamidase: y2162.
- Nicotinate D-ribonucleotide <=> Deamino-NAD+. Deamino-NAD+ + H2O <=> AMP + Nicotinate D-ribonucleotide (R03004, EC 3.6.1.22, 3.6.1.9). Catalysed by NAD+ diphosphatase: y0493; nucleoside triphosphate diphosphatase: mazG.
- Nicotinate D-ribonucleotide <=> Nicotinate D-ribonucleoside. Nicotinate D-ribonucleotide + H2O <=> Nicotinate D-ribonucleoside + Orthophosphate (R03346, EC 3.1.3.5). Catalysed by 5'-nucleotidase: nagD; 5'/3'-nucleotidase: surE.
- Nicotinate D-ribonucleoside <=> Nicotinate. Nicotinate D-ribonucleoside + Orthophosphate <=> Nicotinate + alpha-D-Ribose 1-phosphate + H+ (R02295, EC 2.4.2.1). Catalysed by purine-nucleoside phosphorylase: deoD.
- NAD+ <=> NADP+. ATP + NAD+ <=> ADP + NADP+ (R00104, EC 2.7.1.23). Catalysed by NAD+ kinase: y3074.
- NAD+ <=> NADP+. NADPH + NAD+ <=> NADP+ + NADH (R00112, EC 1.6.1.1). Catalysed by NAD(P) transhydrogenase: udhA (y0321).
- NAD+ <=> Nicotinamide. NAD+ + Histone N6-acetyl-L-lysine + H2O <=> Nicotinamide + Histone-L-lysine + O-Acetyl-ADP-ribose + H+ (R10633, EC 2.3.1.286). Catalysed by NAD-dependent protein deacetylase/lipoamidase: cobB (y1790).
- NAD+ <=> Nicotinamide. NAD+ + Protein N6-acetyl-L-lysine + H2O <=> Nicotinamide + Protein lysine + O-Acetyl-ADP-ribose + H+ (R10634, EC 2.3.1.286). Catalysed by NAD-dependent protein deacetylase/lipoamidase: cobB.
- NAD+ <=> NADP+. NADPH + NAD+ + H+ <=> NADP+ + NADH + H+ (R13176, EC 7.1.1.1). Catalysed by proton-translocating NAD(P)+ transhydrogenase subunit alpha: pntA (y2135); proton-translocating NAD(P)+ transhydrogenase subunit beta: pntB (y2134).
- dGDP <=> dGTP. dGTP + Pyruvate <=> dGDP + Phosphoenolpyruvate (R01858, EC 2.7.1.40). Catalysed by pyruvate kinase: pykF, pykA.
- dGDP <=> dGMP. ATP + dGMP <=> ADP + dGDP (R02090, EC 2.7.4.8). Catalysed by guanylate kinase: gmk.
- dCDP <=> dCMP. ATP + dCMP <=> ADP + dCDP (R01665, EC 2.7.4.25). Catalysed by CMP/dCMP kinase: cmk.
- L-Alanine <=> D-Alanine (R00401, EC 5.1.1.1). Catalysed by alanine racemase: alr (y0578).
- Formate <=> CO2. Formate + NAD+ <=> H+ + CO2 + NADH (R00519, EC 1.17.1.9). Catalysed by formate dehydrogenase iron-sulfur subunit: fdoH (y4077); formate dehydrogenase subunit gamma: fdoI (y4076).
- L-Arginine <=> D-Arginine (R00567, EC 5.1.1.10). Catalysed by amino-acid racemase: y1592; amino-acid racemase: y1849.
- Indole <=> L-Tryptophan. L-Serine + Indole <=> L-Tryptophan + H2O (R00674, EC 4.2.1.20). Catalysed by tryptophan synthase alpha chain: trpA; tryptophan synthase beta chain: trpB.
- Pyridoxal phosphate <=> Pyridoxamine phosphate. Pyridoxamine phosphate + H2O + Oxygen <=> Pyridoxal phosphate + Ammonia + Hydrogen peroxide (R00277, EC 1.4.3.5). Catalysed by pyridoxamine 5'-phosphate oxidase: pdxH.
- Pyridoxamine phosphate <=> Pyridoxamine. ATP + Pyridoxamine <=> ADP + Pyridoxamine phosphate (R02493, EC 2.7.1.35). Catalysed by pyridoxine kinase: pdxY.
- D-Gluconic acid <=> 6-Phospho-D-gluconate. ATP + D-Gluconic acid <=> ADP + 6-Phospho-D-gluconate (R01737, EC 2.7.1.12). Catalysed by gluconokinase: gntV (y1646), gntV (y3876).
- 2-Dehydro-3-deoxy-D-gluconate <=> (4S)-4,6-Dihydroxy-2,5-dioxohexanoate. 2-Dehydro-3-deoxy-D-gluconate + NAD+ <=> (4S)-4,6-Dihydroxy-2,5-dioxohexanoate + NADH + H+ (R01542, EC 1.1.1.127). Catalysed by 2-dehydro-3-deoxy-D-gluconate 5-dehydrogenase: kduD (y1886), kduD (y3224).
- O-Phospho-L-serine <=> L-Cysteine. O-Phospho-L-serine + Hydrogen sulfide <=> L-Cysteine + Orthophosphate (R07274, EC 2.5.1.47). Catalysed by cysteine synthase: y1037, cysK.
- Thiamine <=> Thiamin monophosphate. ATP + Thiamine <=> ADP + Thiamin monophosphate (R02134, EC 2.7.1.89). Catalysed by thiamine kinase: y1773.
- Thymine <=> Thymidine. Thymidine + Orthophosphate <=> Thymine + 2-Deoxy-D-ribose 1-phosphate (R01570, EC 2.4.2.2). Catalysed by purine/pyrimidine-nucleoside phosphorylase: y0973.
- Thymidine <=> dTMP. ATP + Thymidine <=> ADP + dTMP (R01567, EC 2.7.1.21). Catalysed by thymidine kinase: tdk (y2145).
- dTTP <=> dTMP. dTTP + H2O <=> dTMP + Diphosphate (R11323, EC 3.6.1.9, 3.6.1.-). Catalysed by nucleoside triphosphate diphosphatase: mazG; nucleoside triphosphate pyrophosphatase: y0197.
- dTMP <=> Thymine. dTMP + H2O <=> Thymine + 2-Deoxy-D-ribose 1-phosphate (R12956, EC 3.2.2.10). Catalysed by pyrimidine/purine-5'-nucleotide nucleosidase: y3148.
- Thymidine <=> dTMP. dTMP + H2O <=> Thymidine + Orthophosphate (R01569, EC 3.1.3.5, 3.1.3.89, 3.1.3.-). Catalysed by 5'-nucleotidase: nagD; 5'/3'-nucleotidase: surE; 5'-deoxynucleotidase: y1627; pyrimidine 5'-nucleotidase: y2128.
- 7,8-Diaminononanoate <=> 8-Amino-7-(carboxyamino)nonanoate. 7,8-Diaminononanoate + CO2 <=> 8-Amino-7-(carboxyamino)nonanoate (R12933, EC 6.3.3.3). Catalysed by dethiobiotin synthetase: y2111, bioD.
- 3-Hydroxypimeloyl-CoA <=> 3-Oxopimeloyl-CoA. 3-Hydroxypimeloyl-CoA + NAD+ <=> 3-Oxopimeloyl-CoA + NADH + H+ (R05305, EC 1.1.1.35). Catalysed by 3-hydroxyacyl-CoA dehydrogenase / enoyl-CoA hydratase / 3-hydroxybutyryl-CoA epimerase: y1580; 3-hydroxyacyl-CoA dehydrogenase / enoyl-CoA hydratase / 3-hydroxybutyryl-CoA epimerase / enoyl-CoA isomerase: fadB.
- 3-Oxopimeloyl-CoA <=> Glutaryl-CoA. 3-Oxopimeloyl-CoA + CoA <=> Glutaryl-CoA + Acetyl-CoA (R05586, EC 2.3.1.16). Catalysed by acetyl-CoA acyltransferase: fadA, y1579.
- Biotin <=> Biotinyl-5'-AMP. ATP + Biotin <=> Diphosphate + Biotinyl-5'-AMP (R01074, EC 6.3.4.15). Catalysed by BirA family transcriptional regulator, biotin operon repressor / biotin---[acetyl-CoA-carboxylase] ligase: birA (y0472).
- Biotinyl-5'-AMP <=> Holo-[carboxylase]. Biotinyl-5'-AMP + Apo-[carboxylase] <=> AMP + Holo-[carboxylase] (R05145, EC 6.3.4.15). Catalysed by BirA family transcriptional regulator, biotin operon repressor / biotin---[acetyl-CoA-carboxylase] ligase: birA.
- Allantoate <=> (S)-Ureidoglycine. Allantoate + H2O <=> (S)-Ureidoglycine + Ammonia + CO2 (R02423, EC 3.5.3.9). Catalysed by allantoate deiminase: y0939.
- Urea <=> HCO3-. Urea + 2 H2O <=> HCO3- + 2 Ammonia (R13420, EC 3.5.1.5). Catalysed by urease subunit alpha: ureC (y1239); urease subunit beta: ureB (y1238); urease subunit gamma: ureA (y1237).
- HCO3- <=> CO2. HCO3- + H+ <=> CO2 + H2O (R10092, EC 4.2.1.1). Catalysed by carbonic anhydrase: y0779, y3207.
- Starch <=> Dextrin. Starch <=> Dextrin + Maltose (R02112, EC 3.2.1.1). Catalysed by alpha-amylase: malS (y4097).
- Maltodextrin <=> Maltose. Maltodextrin + H2O <=> Maltose (R11262, EC 3.2.1.1). Catalysed by alpha-amylase: malS.
- Maltose <=> D-Glucose. Maltose + H2O <=> 2 D-Glucose (R00028, EC 3.2.1.20). Catalysed by alpha-glucosidase: malZ, y3233.
- Maltose <=> D-Glucose. Amylose + n D-Glucose <=> n Maltose (R05196, EC 2.4.1.25). Catalysed by 4-alpha-glucanotransferase: malQ.
- Tetrahydrobiopterin <=> 7,8-Dihydrobiopterin. Tetrahydrobiopterin + NADP+ <=> 7,8-Dihydrobiopterin + NADPH + H+ (R11765, EC 1.5.1.3). Catalysed by dihydrofolate reductase: folA.
- O-Acetyl-L-serine <=> S-Sulfo-L-cysteine. O-Acetyl-L-serine + Thiosulfate <=> S-Sulfo-L-cysteine + Acetate (R03132, EC 2.5.1.144). Catalysed by S-sulfo-L-cysteine synthase (O-acetyl-L-serine-dependent): cysM (y1470).
- Naringenin <=> Naringenin 7-O-beta-D-glucoside. Naringenin 7-O-beta-D-glucoside + H2O <=> Naringenin + beta-D-Glucose (R13081, EC 3.2.1.21). Catalysed by beta-glucosidase: y1128, y3562.
- N-Acetylneuraminate <=> N-Acetyl-D-mannosamine. N-Acetylneuraminate <=> N-Acetyl-D-mannosamine + Pyruvate (R01811, EC 4.1.3.3). Catalysed by N-acetylneuraminate lyase: y1458.
- L-2,4-Diaminobutanoate <=> 1,3-Diaminopropane. L-2,4-Diaminobutanoate <=> 1,3-Diaminopropane + CO2 (R07650, EC 4.1.1.86). Catalysed by L-2,4-diaminobutyrate decarboxylase: ysuJ.
- (S)-4-Hydroxymandelonitrile <=> Dhurrin. Dhurrin + H2O <=> (S)-4-Hydroxymandelonitrile + beta-D-Glucose (R10035, EC 3.2.1.21). Catalysed by beta-glucosidase: y1128, y3562.
- Galactosylceramide <=> Sulfatide. Sulfatide + H2O <=> Galactosylceramide + Sulfate (R04856, EC 3.1.6.1). Catalysed by arylsulfatase: y3227.
- Reduced FMN <=> FMN. Reduced FMN + NADP+ <=> FMN + NADPH + H+ (R05706, EC 1.5.1.38). Catalysed by FMN reductase: y0246.
- Reduced FMN <=> Prenylated FMNH2. Dimethylallyl phosphate + Reduced FMN <=> Prenylated FMNH2 + Orthophosphate (R11225, EC 2.5.1.129). Catalysed by flavin prenyltransferase: ubiX.
- 2-Hydroxyhepta-2,4-dienedioate <=> 2,4-Dihydroxyhept-2-enedioate. 2-Hydroxyhepta-2,4-dienedioate + H2O <=> 2,4-Dihydroxyhept-2-enedioate (R06897, EC 4.2.1.-). Catalysed by 2-oxo-hept-3-ene-1,7-dioate hydratase: hpaH (y2542).
- 2-Oxohept-3-enedioate <=> 2,4-Dihydroxyhept-2-enedioate. 2-Oxohept-3-enedioate + H2O <=> 2,4-Dihydroxyhept-2-enedioate (R04132, EC 4.2.1.-). Catalysed by 2-oxo-hept-3-ene-1,7-dioate hydratase: hpaH.
- L-Ribulose 5-phosphate <=> L-Ribulose. ATP + L-Ribulose <=> ADP + L-Ribulose 5-phosphate (R02439, EC 2.7.1.16). Catalysed by L-ribulokinase: araB.
- S-(Hydroxymethyl)glutathione <=> S-Formylglutathione. S-(Hydroxymethyl)glutathione + NAD+ <=> S-Formylglutathione + NADH + H+ (R06983, EC 1.1.1.284). Catalysed by S-(hydroxymethyl)glutathione dehydrogenase / alcohol dehydrogenase: adhC.
- S-Formylglutathione <=> Formate. S-Formylglutathione + H2O <=> Formate + Glutathione (R00527, EC 3.1.2.12). Catalysed by S-formylglutathione hydrolase: y2668.
- 5,6,7,8-Tetrahydromethanopterin + Formaldehyde <=> 5,10-Methylenetetrahydromethanopterin. 5,6,7,8-Tetrahydromethanopterin + Formaldehyde <=> 5,10-Methylenetetrahydromethanopterin + H2O (R08058, EC 4.2.1.147). Catalysed by 5,6,7,8-tetrahydromethanopterin hydro-lyase: y1729.
- Molybdoenzyme molybdenum cofactor <=> Guanylyl molybdenum cofactor. Molybdoenzyme molybdenum cofactor + GTP <=> Guanylyl molybdenum cofactor + Diphosphate (R11581, EC 2.7.7.77). Catalysed by molybdenum cofactor guanylyltransferase: mobA (y3815).
- 5-Oxoproline <=> L-Glutamate. ATP + 5-Oxoproline + 2 H2O <=> ADP + Orthophosphate + L-Glutamate (R00251, EC 3.5.2.9). Catalysed by 5-oxoprolinase (ATP-hydrolysing) subunit A: y1276; 5-oxoprolinase (ATP-hydrolysing) subunit B: y1273; 5-oxoprolinase (ATP-hydrolysing) subunit C: y1275.
- Propanoate <=> Propanoyl-CoA. ATP + Propanoate + CoA <=> AMP + Diphosphate + Propanoyl-CoA (R00925, EC 6.2.1.1). Catalysed by acetyl-CoA synthetase: acs.
- Propanoate <=> Propanoyl phosphate. ATP + Propanoate <=> ADP + Propanoyl phosphate (R01353, EC 2.7.2.1). Catalysed by acetate kinase: ackA.
- D-Galactosamine 6-phosphate <=> D-Tagatose 6-phosphate. D-Galactosamine 6-phosphate + H2O <=> D-Tagatose 6-phosphate + Ammonia (R08365, EC 3.5.99.-). Catalysed by D-galactosamine 6-phosphate deaminase/isomerase: agaS (y3218).
- D-Tagatose 6-phosphate <=> D-Tagatose 1,6-bisphosphate. D-Tagatose 6-phosphate + ATP <=> D-Tagatose 1,6-bisphosphate + ADP (R03236, EC 2.7.1.11). Catalysed by 6-phosphofructokinase 1: pfkA.
- D-Tagatose 1,6-bisphosphate <=> D-Glyceraldehyde 3-phosphate. D-Tagatose 1,6-bisphosphate <=> Glycerone phosphate + D-Glyceraldehyde 3-phosphate (R01069, EC 4.1.2.40). Catalysed by tagatose 1,6-diphosphate aldolase GatY/KbaY: agaY (y3229); D-tagatose-1,6-bisphosphate aldolase subunit GatZ/KbaZ: agaZ (y3217).
- D-Tagatose 6-phosphate <=> D-Tagatose 1,6-bisphosphate. CTP + D-Tagatose 6-phosphate <=> CDP + D-Tagatose 1,6-bisphosphate (R03237, EC 2.7.1.11). Catalysed by 6-phosphofructokinase 1: pfkA.
- D-Tagatose 6-phosphate <=> D-Tagatose 1,6-bisphosphate. UTP + D-Tagatose 6-phosphate <=> UDP + D-Tagatose 1,6-bisphosphate (R03238, EC 2.7.1.11). Catalysed by 6-phosphofructokinase 1: pfkA.
- D-Tagatose 6-phosphate <=> D-Tagatose 1,6-bisphosphate. ITP + D-Tagatose 6-phosphate <=> IDP + D-Tagatose 1,6-bisphosphate (R03239, EC 2.7.1.11). Catalysed by 6-phosphofructokinase 1: pfkA.
- myo-Inositol 4-phosphate <=> myo-Inositol. myo-Inositol 4-phosphate + H2O <=> myo-Inositol + Orthophosphate (R01186, EC 3.1.3.25). Catalysed by myo-inositol-1(or 4)-monophosphatase: suhB.
- Glycerone <=> Glycerone phosphate. Phosphoenolpyruvate + Glycerone <=> Pyruvate + Glycerone phosphate (R01012, EC 2.7.1.121). Catalysed by phosphoenolpyruvate---glycerone phosphotransferase subunit DhaK: y0840; phosphoenolpyruvate---glycerone phosphotransferase subunit DhaL: y0842.
- Agmatine <=> N-Carbamoylputrescine. Agmatine + H2O <=> N-Carbamoylputrescine + Ammonia (R01416, EC 3.5.3.12). Catalysed by agmatine deiminase: y3325.
- N-Carbamoylputrescine <=> Putrescine. N-Carbamoylputrescine + H2O <=> Putrescine + CO2 + Ammonia (R01152, EC 3.5.1.53). Catalysed by N-carbamoylputrescine amidase: y3324.
- Putrescine <=> N-Acetylputrescine. Acetyl-CoA + Putrescine <=> CoA + N-Acetylputrescine (R01154, EC 2.3.1.57). Catalysed by diamine N-acetyltransferase: speG (y1405).
- 3,4-Dihydroxymandelaldehyde <=> 3,4-Dihydroxyphenylethyleneglycol. 3,4-Dihydroxyphenylethyleneglycol + NAD+ <=> 3,4-Dihydroxymandelaldehyde + NADH + H+ (R04880, EC 1.1.1.1). Catalysed by S-(hydroxymethyl)glutathione dehydrogenase / alcohol dehydrogenase: adhC; acetaldehyde dehydrogenase / alcohol dehydrogenase: adhE; alcohol dehydrogenase: y0584.
- Creatinine <=> N-Methylhydantoin. Creatinine + H2O <=> N-Methylhydantoin + Ammonia (R02922, EC 3.5.4.21). Catalysed by cytosine/creatinine deaminase: codA.
- L-Glutamate 5-semialdehyde <=> L-Glutamate. L-Glutamate 5-semialdehyde + NAD+ + H2O <=> L-Glutamate + NADH + H+ (R00245, EC 1.2.1.88). Catalysed by RHH-type transcriptional regulator, proline utilization regulon repressor / proline dehydrogenase / delta 1-pyrroline-5-carboxylate dehydrogenase: putA.
- 3'-Phosphoadenylyl sulfate <=> Adenylyl sulfate. 3'-Phosphoadenylyl sulfate + H2O <=> Adenylyl sulfate + Orthophosphate (R00508, EC 3.1.3.7). Catalysed by 3'(2'), 5'-bisphosphate nucleotidase: cysQ (y0654).
- Parapyruvate <=> Pyruvate. Parapyruvate <=> 2 Pyruvate (R00008, EC 4.1.3.17). Catalysed by 4-hydroxy-4-methyl-2-oxoglutarate aldolase: y0055.
- Galactitol <=> D-Tagatose. Galactitol + NAD+ <=> D-Tagatose + NADH + H+ (R02928, EC 1.1.1.16). Catalysed by galactitol 2-dehydrogenase / sorbitol dehydrogenase: fabG (y2897).
- D-Galactose <=> D-Tagatose (R13545, EC 5.3.1.4). Catalysed by L-arabinose isomerase: araA.
- Lactose <=> alpha-D-Glucose + D-Galactose. Lactose + H2O <=> alpha-D-Glucose + D-Galactose (R01678, EC 3.2.1.23). Catalysed by beta-galactosidase: lacZ (y1817).
- Raffinose <=> Sucrose. Raffinose + H2O <=> D-Galactose + Sucrose (R01103, EC 3.2.1.22). Catalysed by alpha-galactosidase: y2582.
- Melibiose <=> D-Glucose. Melibiose + H2O <=> D-Galactose + D-Glucose (R01101, EC 3.2.1.22). Catalysed by alpha-galactosidase: y2582.
- D-Gal alpha 1->6D-Gal alpha 1->6D-Glucose <=> D-Galactose. D-Gal alpha 1->6D-Gal alpha 1->6D-Glucose + H2O <=> D-Galactose + Melibiose (R05549, EC 3.2.1.22). Catalysed by alpha-galactosidase: y2582.
- Raffinose <=> Stachyose. Stachyose + H2O <=> Raffinose + D-Galactose (R03634, EC 3.2.1.22). Catalysed by alpha-galactosidase: y2582.
- sn-Glycerol 3-phosphate <=> Glycerone phosphate. sn-Glycerol 3-phosphate + NAD+ <=> Glycerone phosphate + NADH + H+ (R00842, EC 1.1.1.94). Catalysed by glycerol-3-phosphate dehydrogenase (NAD(P)+): gpsA (y0073).
- sn-Glycerol 3-phosphate <=> Glycerone phosphate. sn-Glycerol 3-phosphate + NADP+ <=> Glycerone phosphate + NADPH + H+ (R00844, EC 1.1.1.94). Catalysed by glycerol-3-phosphate dehydrogenase (NAD(P)+): gpsA.
- sn-Glycerol 3-phosphate <=> Glycerol. ATP + Glycerol <=> ADP + sn-Glycerol 3-phosphate (R00847, EC 2.7.1.30). Catalysed by glycerol kinase: glpK (y0047), glpK (y0876).
- sn-Glycerol 3-phosphate <=> Glycerone phosphate. sn-Glycerol 3-phosphate + FAD <=> Glycerone phosphate + FADH2 (R00848, EC 1.1.5.3). Catalysed by glycerol-3-phosphate dehydrogenase: glpA (y0404), glpD (y3891); glycerol-3-phosphate dehydrogenase subunit B: glpB (y0405); glycerol-3-phosphate dehydrogenase subunit C: glpC (y0406).
- sn-Glycerol 3-phosphate <=> 1-Acyl-sn-glycerol 3-phosphate. Acyl phosphate + sn-Glycerol 3-phosphate <=> 1-Acyl-sn-glycerol 3-phosphate + Orthophosphate (R12241, EC 2.3.1.275). Catalysed by acyl phosphate:glycerol-3-phosphate acyltransferase: y3532.
- 1-Organyl-2-lyso-sn-glycero-3-phosphocholine <=> 1-Radyl-2-acyl-sn-glycero-3-phosphocholine. 1-Radyl-2-acyl-sn-glycero-3-phosphocholine + H2O <=> 1-Organyl-2-lyso-sn-glycero-3-phosphocholine + Carboxylate (R07387, EC 3.1.1.4). Catalysed by phospholipase A1/A2: pldA.
- 1,2-Diacyl-sn-glycerol <=> Phosphatidate. ATP + 1,2-Diacyl-sn-glycerol <=> ADP + Phosphatidate (R02240, EC 2.7.1.107). Catalysed by diacylglycerol kinase (ATP): dgkA (y0571).
- N-Acetyl-D-glucosamine 6-phosphate <=> D-Glucosamine 6-phosphate. N-Acetyl-D-glucosamine 6-phosphate + H2O <=> D-Glucosamine 6-phosphate + Acetate (R02059, EC 3.5.1.25). Catalysed by N-acetylglucosamine-6-phosphate deacetylase: nagA (y1201).
- N-Acetyl-D-glucosamine 6-phosphate <=> N-Acetyl-D-mannosamine 6-phosphate (R02087, EC 5.1.3.9). Catalysed by N-acylglucosamine-6-phosphate 2-epimerase: y1459.
- N-Acetyl-D-glucosamine 6-phosphate <=> N-Acetylmuramic acid 6-phosphate. (R)-Lactate + N-Acetyl-D-glucosamine 6-phosphate <=> N-Acetylmuramic acid 6-phosphate + H2O (R08555, EC 4.2.1.126). Catalysed by N-acetylmuramic acid 6-phosphate etherase: y1305.
- Phytic acid <=> Inositol 1,2,3,5,6-pentakisphosphate. Phytic acid + H2O <=> Inositol 1,2,3,5,6-pentakisphosphate + Orthophosphate (R03372, EC 3.1.3.26). Catalysed by 4-phytase / acid phosphatase: appA.
- Lactosylceramide <=> Globotriaosylceramide. H2O + Globotriaosylceramide <=> D-Galactose + Lactosylceramide (R05961, EC 3.2.1.22). Catalysed by alpha-galactosidase: y2582.
- Pectate <=> 4-(4-Deoxy-alpha-D-gluc-4-enuronosyl)-D-galacturonate. Pectate <=> 4-(4-Deoxy-alpha-D-gluc-4-enuronosyl)-D-galacturonate + Pectate (R02361, EC 4.2.2.2, 4.2.2.9). Catalysed by pectate lyase: y3834; pectate disaccharide-lyase: y1885.
- 4-(4-Deoxy-alpha-D-gluc-4-enuronosyl)-D-galacturonate <=> 5-Dehydro-4-deoxy-D-glucuronate. 4-(4-Deoxy-alpha-D-gluc-4-enuronosyl)-D-galacturonate <=> 2 5-Dehydro-4-deoxy-D-glucuronate (R04382, EC 4.2.2.6). Catalysed by oligogalacturonide lyase: ogl (y1875).
- 5-Dehydro-4-deoxy-D-glucuronate <=> (4S)-4,6-Dihydroxy-2,5-dioxohexanoate (R04383, EC 5.3.1.17). Catalysed by 4-deoxy-L-threo-5-hexosulose-uronate ketol-isomerase: kduI (y1887).
- Digalacturonate <=> 4-Deoxy-L-threo-hex-4-enopyranuronate. Digalacturonate <=> 4-Deoxy-L-threo-hex-4-enopyranuronate + D-Galacturonate (R13198, EC 4.2.2.6). Catalysed by oligogalacturonide lyase: ogl.
- 4-Deoxy-L-threo-hex-4-enopyranuronate <=> 5-Dehydro-4-deoxy-D-glucuronate (R13196, EC 4.2.99.25). Catalysed by unsaturated pyranuronate lyase: kdgF (y1888).
- CDP-diacylglycerol <=> Phosphatidylglycerophosphate. CDP-diacylglycerol + sn-Glycerol 3-phosphate <=> CMP + Phosphatidylglycerophosphate (R01801, EC 2.7.8.5). Catalysed by CDP-diacylglycerol---glycerol-3-phosphate 3-phosphatidyltransferase: pgsA (y2441).
- Phosphatidylglycerophosphate <=> Phosphatidylglycerol. Phosphatidylglycerophosphate + H2O <=> Phosphatidylglycerol + Orthophosphate (R02029, EC 3.1.3.27). Catalysed by phosphatidylglycerophosphatase A: pgpA (y1004); phosphatidylglycerophosphatase B: pgpB (y2065).
- Cardiolipin <=> Phosphatidylglycerol. 2 Phosphatidylglycerol <=> Cardiolipin + Glycerol (R07390, EC 2.7.8.-). Catalysed by cardiolipin synthase A/B: cls (y2033).
- D-Glucose 6-phosphate <=> D-Glucose. ATP + D-Glucose <=> ADP + D-Glucose 6-phosphate (R00299, EC 2.7.1.2). Catalysed by glucokinase: glk.
- D-Glucose 6-phosphate <=> D-Fructose 6-phosphate (R00771, EC 5.3.1.9). Catalysed by glucose-6-phosphate isomerase: pgi.
- Lactosylceramide <=> Glucosylceramide. Lactosylceramide + H2O <=> Glucosylceramide + D-Galactose (R03355, EC 3.2.1.23). Catalysed by beta-galactosidase: lacZ.
- Glutathione <=> Cys-Gly. Glutathione + H2O <=> Cys-Gly + L-Glutamate (R00494, EC 3.4.19.13). Catalysed by gamma-glutamyltranspeptidase / glutathione hydrolase: ggt (y0985), y0986.
- Cys-Gly <=> Glycine + L-Cysteine. Cys-Gly + H2O <=> L-Cysteine + Glycine (R00899, EC 3.4.11.1, 3.4.11.2, 3.4.11.23, 3.4.13.-). Catalysed by leucyl aminopeptidase: pepA (y0746); aminopeptidase N: pepN (y2756); dipeptidase D: pepD (y0960); PepB aminopeptidase: pepB (y1342).
- Glutathione <=> (5-L-Glutamyl)-L-amino acid. Glutathione + L-Amino acid <=> Cys-Gly + (5-L-Glutamyl)-L-amino acid (R01262, EC 2.3.2.2). Catalysed by gamma-glutamyltranspeptidase / glutathione hydrolase: ggt, y0986.
- Glutathione <=> R-S-Glutathione. RX + Glutathione <=> Halide + R-S-Glutathione (R03522, EC 2.5.1.18). Catalysed by glutathione S-transferase: gst (y1968), y2871.
- R-S-Glutathione <=> R-S-Cysteinylglycine. R-S-Glutathione + H2O <=> R-S-Cysteinylglycine + L-Glutamate (R03916, EC 2.3.2.2). Catalysed by gamma-glutamyltranspeptidase / glutathione hydrolase: ggt, y0986.
- R-S-Cysteinylglycine <=> S-Substituted L-cysteine. R-S-Cysteinylglycine + H2O <=> S-Substituted L-cysteine + Glycine (R04951, EC 3.4.11.1, 3.4.11.2, 3.4.11.23, 3.4.13.-). Catalysed by leucyl aminopeptidase: pepA; aminopeptidase N: pepN; dipeptidase D: pepD; PepB aminopeptidase: pepB.
- Glutathione disulfide <=> Glutathione. 2 Glutathione + NADP+ <=> Glutathione disulfide + NADPH + H+ (R00115, EC 1.8.1.7). Catalysed by glutathione reductase (NADPH): gor (y3852).
